Cardiolipin Biosynthesis CL(16:1(9Z)/16:0/22:5(7Z,10Z,13Z,16Z,19Z)/22:5(4Z,7Z,10Z,13Z,16Z)) (SMP0077718, PW078734)

Organism: Bos taurus
Category: Metabolic

Summary:
Cardiolipin (CL) is an important component of the inner mitochondrial membrane where it constitutes about 20% of the total lipid composition. It is essential for the optimal function of numerous enzymes that are involved in mitochondrial energy metabolism. (Wikipedia) Cardiolipin biosynthesis occurs mainly in the mitochondria, but there also exists an alternative synthesis route for CDP-diacylglycerol that takes place in the endoplasmic reticulum. This second route may supplement this pathway. All membrane-localized enzymes are coloured dark green in the image. First, dihydroxyacetone phosphate (or glycerone phosphate) from glycolysis is used by the cytosolic enzyme glycerol-3-phosphate dehydrogenase [NAD(+)] to synthesize sn-glycerol 3-phosphate. Second, the mitochondrial outer membrane enzyme glycerol-3-phosphate acyltransferase esterifies an acyl-group to the sn-1 position of sn-glycerol 3-phosphate to form 1-acyl-sn-glycerol 3-phosphate (lysophosphatidic acid or LPA). Third, the enzyme 1-acyl-sn-glycerol-3-phosphate acyltransferase converts LPA into phosphatidic acid (PA or 1,2-diacyl-sn-glycerol 3-phosphate) by esterifying an acyl-group to the sn-2 position of the glycerol backbone. PA is then transferred to the inner mitochondrial membrane to continue cardiolipin synthesis. Fourth, magnesium-dependent phosphatidate cytidylyltransferase catalyzes the conversion of PA into CDP-diacylglycerol. Fifth, CDP-diacylglycerol--glycerol-3-phosphate 3-phosphatidyltransferase synthesizes phosphatidylglycerophosphate (PGP). Sixth, phosphatidylglycerophosphatase and protein-tyrosine phosphatase dephosphorylates PGP to form phosphatidylglycerol (PG). Last, cardiolipin synthase catalyzes the synthesis of cardiolipin by transferring a phosphatidyl group from a second CDP-diacylglycerol to PG. It requires a divalent metal cation cofactor.

Proteins:
Glycerol-3-phosphate dehydrogenase [NAD(+)], cytoplasmic (GPD1, Q5EA88); Phosphatidate cytidylyltransferase 2 (CDS2, A0JNC1); Dihydroxyacetone phosphate acyltransferase (GNPAT, A4IF87); CDP-diacylglycerol--glycerol-3-phosphate 3-phosphatidyltransferase, mitochondrial (PGS1, Q2KJ28); CRLS1 protein (CRLS1, A5PJS7); Protein tyrosine phosphatase, mitochondrial 1 (PTPMT1, Q2NKZ7); 1-acyl-sn-glycerol-3-phosphate acyltransferase delta (AGPAT4, Q5E9R2)

Metabolites:
CDP-DG(16:1(9Z)/16:0); CDP-DG(22:5(7Z,10Z,13Z,16Z,19Z)/22:5(4Z,7Z,10Z,13Z,16Z)); CL(16:1(9Z)/16:0/22:5(7Z,10Z,13Z,16Z,19Z)/22:5(4Z,7Z,10Z,13Z,16Z)); Coenzyme A; Cytidine monophosphate; Cytidine triphosphate; Dihydroxyacetone phosphate; Glycerol 3-phosphate; Hydrogen Ion; LPA(16:1(9Z)/0:0); NAD; NADH; PA(16:1(9Z)/16:0); PG(16:1(9Z)/16:0); PGP(16:1(9Z)/16:0); Palmitoleyl-CoA; Palmityl-CoA; Phosphate; Pyrophosphate; Water

Steps:
1. NADH + Dihydroxyacetone phosphate + Hydrogen Ion => NAD + Glycerol 3-phosphate; catalyst: Glycerol-3-phosphate dehydrogenase [NAD(+)], cytoplasmic (GPD1)
2. Palmitoleyl-CoA + Glycerol 3-phosphate => Coenzyme A + LPA(16:1(9Z)/0:0); catalyst: Dihydroxyacetone phosphate acyltransferase (GNPAT)
3. LPA(16:1(9Z)/0:0) + Palmityl-CoA => Coenzyme A + PA(16:1(9Z)/16:0); catalyst: 1-acyl-sn-glycerol-3-phosphate acyltransferase delta (AGPAT4)
4. Transport: PA(16:1(9Z)/16:0) [Mitochondrial Outer Membrane] => PA(16:1(9Z)/16:0) [Mitochondrial Inner Membrane]
5. Cytidine triphosphate + PA(16:1(9Z)/16:0) => CDP-DG(16:1(9Z)/16:0) + Pyrophosphate; catalyst: Phosphatidate cytidylyltransferase 2 (CDS2); EC 2.7.7.41
6. CDP-DG(16:1(9Z)/16:0) + Glycerol 3-phosphate => Cytidine monophosphate + PGP(16:1(9Z)/16:0); catalyst: CDP-diacylglycerol--glycerol-3-phosphate 3-phosphatidyltransferase, mitochondrial (PGS1); EC 2.7.8.5
7. PGP(16:1(9Z)/16:0) + Water => PG(16:1(9Z)/16:0) + Phosphate; catalyst: Protein tyrosine phosphatase, mitochondrial 1 (PTPMT1)
8. PG(16:1(9Z)/16:0) + CDP-DG(22:5(7Z,10Z,13Z,16Z,19Z)/22:5(4Z,7Z,10Z,13Z,16Z)) => Cytidine monophosphate + CL(16:1(9Z)/16:0/22:5(7Z,10Z,13Z,16Z,19Z)/22:5(4Z,7Z,10Z,13Z,16Z)); catalyst: CRLS1 protein (CRLS1)

Linked pathways:
Glycolysis via Dihydroxyacetone phosphate